# Amino sugar and nucleotide sugar metabolism - Helicobacter pylori SouthAfrica20
KEGG pathway hpys00520
Organism: Helicobacter pylori SouthAfrica20 (Prokaryotes > Bacteria > Campylobacterota > Helicobacter)
Projected from a reference pathway through KEGG orthologs, so not all of it need apply to this organism.
Class: Metabolism > Glycan biosynthesis and metabolism

UDP-MurNAc biosynthesis, Fru-6P => UDP-MurNAc (module M00995, complete in this genome):
(1) D-Fructose 6-phosphate => D-Glucosamine 6-phosphate. L-Glutamine + D-Fructose 6-phosphate <=> L-Glutamate + D-Glucosamine 6-phosphate (R00768, EC 2.6.1.16). Catalysed by glutamine---fructose-6-phosphate transaminase (isomerizing): glmS (HPSA20_1604).
(2) D-Glucosamine 6-phosphate <=> alpha-D-Glucosamine 1-phosphate. alpha-D-Glucosamine 1-phosphate <=> D-Glucosamine 6-phosphate (R02060, EC 5.4.2.10). Catalysed by phosphoglucosamine mutase: glmM (HPSA20_0087).
(3) alpha-D-Glucosamine 1-phosphate => N-Acetyl-alpha-D-glucosamine 1-phosphate. Acetyl-CoA + alpha-D-Glucosamine 1-phosphate <=> CoA + N-Acetyl-alpha-D-glucosamine 1-phosphate (R05332, EC 2.3.1.157). Catalysed by bifunctional UDP-N-acetylglucosamine pyrophosphorylase / glucosamine-1-phosphate N-acetyltransferase: glmU (HPSA20_0712).
(4) N-Acetyl-alpha-D-glucosamine 1-phosphate => UDP-N-acetyl-alpha-D-glucosamine. UTP + N-Acetyl-alpha-D-glucosamine 1-phosphate <=> Diphosphate + UDP-N-acetyl-alpha-D-glucosamine (R00416, EC 2.7.7.23). Catalysed by bifunctional UDP-N-acetylglucosamine pyrophosphorylase / glucosamine-1-phosphate N-acetyltransferase: glmU.
(5) UDP-N-acetyl-alpha-D-glucosamine => UDP-N-acetyl-3-(1-carboxyvinyl)-D-glucosamine. Phosphoenolpyruvate + UDP-N-acetyl-alpha-D-glucosamine <=> UDP-N-acetyl-3-(1-carboxyvinyl)-D-glucosamine + Orthophosphate (R00660, EC 2.5.1.7). Catalysed by UDP-N-acetylglucosamine 1-carboxyvinyltransferase: murA (HPSA20_0676).
(6) UDP-N-acetyl-3-(1-carboxyvinyl)-D-glucosamine => UDP-N-acetylmuramate. UDP-N-acetylmuramate + NAD+ <=> UDP-N-acetyl-3-(1-carboxyvinyl)-D-glucosamine + NADH + H+ (R03191, EC 1.3.1.98). Catalysed by UDP-N-acetylmuramate dehydrogenase: murB (HPSA20_1469). Alternatively: UDP-N-acetylmuramate + NADP+ <=> UDP-N-acetyl-3-(1-carboxyvinyl)-D-glucosamine + NADPH + H+ (R03192, EC 1.3.1.98). Catalysed by UDP-N-acetylmuramate dehydrogenase: murB.

UDP-Glc biosynthesis, Glc => UDP-Glc (module M00549, complete in this genome):
(1) alpha-D-Glucose => alpha-D-Glucose 6-phosphate. ATP + alpha-D-Glucose <=> ADP + alpha-D-Glucose 6-phosphate (R01786, EC 2.7.1.2). Catalysed by glucokinase: glk (HPSA20_1176).
(2) alpha-D-Glucose 6-phosphate <=> D-Glucose 1-phosphate. D-Glucose 1-phosphate <=> alpha-D-Glucose 6-phosphate (R00959, EC 5.4.2.2). Catalysed by phosphomannomutase / phosphoglucomutase: HPSA20_1378.
(3) D-Glucose 1-phosphate <=> UDP-glucose. UTP + D-Glucose 1-phosphate <=> Diphosphate + UDP-glucose (R00289, EC 2.7.7.9). Catalysed by UTP--glucose-1-phosphate uridylyltransferase: galU (HPSA20_0674).

GDP-Man biosynthesis, Man => GDP-Man (module M01015, partly present):
(1) D-Mannose => D-Mannose 6-phosphate. Reaction R01326. No gene is listed for this step.
(2) D-Mannose 6-phosphate <=> D-Mannose 1-phosphate (R01818, EC 5.4.2.8). Catalysed by phosphomannomutase / phosphoglucomutase: HPSA20_1378.
(3) D-Mannose 1-phosphate <=> GDP-mannose. GTP + D-Mannose 1-phosphate <=> Diphosphate + GDP-mannose (R00885, EC 2.7.7.13). Catalysed by mannose-1-phosphate guanylyltransferase: HPSA20_0050.

Further reactions:
  UDP-glucose <=> UDP-alpha-D-galactose (R00291, EC 5.1.3.2). Catalysed by UDP-glucose 4-epimerase: galE (HPSA20_1163).
  alpha-D-Glucose 6-phosphate <=> beta-D-Fructose 6-phosphate (R02740, EC 5.3.1.9). Catalysed by glucose-6-phosphate isomerase: HPSA20_1247.
  alpha-D-Glucose 6-phosphate <=> D-Fructose 6-phosphate (R13199, EC 5.3.1.9). Catalysed by glucose-6-phosphate isomerase: HPSA20_1247.

Compounds on the reference map, across all species:
UDP-glucose; D-Glucose; UDP-N-acetyl-alpha-D-glucosamine; UDP-alpha-D-galactose; D-Fructose 6-phosphate; D-Fructose; GDP-mannose; D-Glucose 1-phosphate; N-Acetyl-D-glucosamine; D-Mannose; UDP-glucuronate; D-Xylose; UDP-D-xylose; D-Glucuronate; UDP-N-acetyl-D-galactosamine; D-Arabinose; L-Arabinose; alpha-D-Glucose; D-Mannose 6-phosphate; GDP-L-fucose; D-Glucosamine; D-Galacturonate; D-Glucosamine 6-phosphate; N-Acetyl-D-glucosamine 6-phosphate; GDP-glucose; alpha-D-Galactose 1-phosphate; Chitin; ADP-glucose; CDP-glucose; UDP-D-galacturonate; D-Mannose 1-phosphate; N-Acetyl-D-mannosamine; alpha-D-Glucose 6-phosphate; Pectin; Chitosan; dTDP-glucose; UDP-L-arabinose; GDP-D-mannuronate; alpha-D-Galactose; L-Fucose; UDP-N-acetylmuramate; N-Acetyl-D-galactosamine; UDP-N-acetyl-D-mannosamine; UDP-apiose; Chitobiose; D-Galactosamine; GDP-L-galactose; 1,4-beta-D-Xylan; Arabinan; N-Acetylmuramate; L-Fucose 1-phosphate; UDP-alpha-D-galactofuranose; alpha-D-Xylose 1-phosphate; beta-L-Arabinose 1-phosphate; 1-Phospho-alpha-D-galacturonate; N-Acetyl-D-mannosamine 6-phosphate; N-Acetyl-alpha-D-glucosamine 1-phosphate; UDP-N-acetyl-3-(1-carboxyvinyl)-D-glucosamine; D-Glucuronate 1-phosphate; D-Glucosaminide; alpha-D-Glucosamine 1-phosphate; N-Acetyl-D-galactosamine 6-phosphate; D-Galactosamine 6-phosphate; UDP-6-sulfoquinovose; GDP-L-gulose; alpha-D-Arabinopyranose 1-phosphate; N-Acetylmuramic acid 6-phosphate; GDP-D-arabinopyranose; N-Acetyl-alpha-D-galactosamine 1-phosphate; UDP-L-arabinofuranose; 1,6-Anhydro-N-acetyl-beta-muramate; N-Acetylmuramic acid alpha-1-phosphate; alpha-D-Galactosamine 1-phosphate

Modules complete in this genome:
  UDP-Glc biosynthesis, Glc => UDP-Glc (M00549)
  UDP-GlcNAc biosynthesis, prokaryotes, Fru-6P => UDP-GlcNAc (M00909)
  UDP-MurNAc biosynthesis, Fru-6P => UDP-MurNAc (M00995)

Related pathways:
  Glycolysis / Gluconeogenesis; Pentose and glucuronate interconversions; Fructose and mannose metabolism; Galactose metabolism; Starch and sucrose metabolism; Streptomycin biosynthesis; Lipopolysaccharide biosynthesis; Biosynthesis of various nucleotide sugars; Peptidoglycan biosynthesis
